One subsystem of Path2Models BMID000000142387, a genome-scale metabolic model of Spirochaeta africana (strain ATCC 700263 / DSM 8902 / Z-7692): 10 reactions and 7 genes.
The model assigns no subsystems; reactions are grouped by the KEGG pathway of their KEGG reaction, so a group may be only a fragment of its pathway. Arrows are two-way because the pipeline did not curate directions.

1. chorismate:L-glutamine aminotransferase, EC 2.6.1.85
   chorismate(2-) + L-glutamine zwitterion <-> 4-amino-4-deoxychorismate(1-) + L-glutamate  (intracellular)
   Genes: Spiaf_2024

2. 4-amino-4-deoxychorismate pyruvate-lyase, EC 4.1.3.38
   H(+) + pyruvate + 4-aminobenzoate <-> 4-amino-4-deoxychorismate(1-)  (intracellular)
   Genes: Spiaf_2025

3. Tetrahydrofolyl-[Glu](n):L-glutamate gamma-ligase (ADP-forming), EC 6.3.2.17
   Tetrahydrofolyl-[Glu](n) + ATP + L-glutamate <-> Tetrahydrofolyl-[Glu](n) + ADP + phosphate  (intracellular)
   Genes: Spiaf_1421

4. Tetrahydrofolate:L-glutamate gamma-ligase (ADP-forming), EC 6.3.2.17
   ATP + (6S)-5,6,7,8-tetrahydrofolate + L-glutamate <-> a tetrahydrofolate-glutamate + ADP + phosphate  (intracellular)
   Genes: Spiaf_1421

5. 7,8-dihydropteroate:L-glutamate ligase (ADP-forming), EC 6.3.2.12, 6.3.2.17
   H(+) + dihydrofolate(2-) + ADP + phosphate <-> ATP + L-glutamate + 7,8-dihydropteroate  (intracellular)
   Genes: Spiaf_1421

6. 2-amino-4-hydroxy-6-hydroxymethyl-7,8-dihydropteridine-diphosphate:4-aminobenzoate 2-amino-4-hydroxydihydropteridine-6-methenyltransferase, EC 2.5.1.15
   2-Amino-4-hydroxy-6-hydroxymethyl-7,8-dihydropteridine diphosphate + 4-aminobenzoate <-> diphosphate(3-) + 7,8-dihydropteroate  (intracellular)
   Genes: Spiaf_1072

7. 2-amino-4-hydroxy-6-hydroxymethyl-7,8-dihydropteridine:4-aminobenzoate 2-amino-4-hydroxydihydropteridine-6-methenyltransferase, EC 2.5.1.15
   H2O + 7,8-dihydropteroate <-> 4-aminobenzoate + 2-amino-6-(hydroxymethyl)-7,8-dihydropteridin-4-ol  (intracellular)
   Genes: Spiaf_1072

8. ATP:2-amino-4-hydroxy-6-hydroxymethyl-7,8-dihydropteridine 6'-pyrophosphotransferase, EC 2.7.6.3
   H(+) + 2-Amino-4-hydroxy-6-hydroxymethyl-7,8-dihydropteridine diphosphate + AMP <-> ATP + 2-amino-6-(hydroxymethyl)-7,8-dihydropteridin-4-ol  (intracellular)
   Genes: Spiaf_1520

9. 2-amino-4-hydroxy-6-(D-erythro-1,2,3-trihydroxypropyl)-7,8-dihydropteridine glycolaldehyde-lyase, EC 4.1.2.25
   7,8-dihydroneopterin <-> glycolaldehyde + 2-amino-6-(hydroxymethyl)-7,8-dihydropteridin-4-ol  (intracellular)
   Genes: Spiaf_1272

10. 7-aminomethyl-7-carbaguanine:NADP+ oxidoreductase, EC 1.7.1.13
   3 H(+) + 7-cyano-7-deazaguanine + 2 NADPH <-> 7-ammoniomethyl-7-deazaguanine + 2 NADP(+)  (intracellular)
   Genes: Spiaf_0419

Subsystem: Folate biosynthesis